SRR9205608.asm1 (Gibbons-Lab/2021_microbiome_course_data): Purine metabolism
Organism: an organism or community that the file does not name
11 reactions and 7 genes.
The model file names no subsystems; reactions are grouped by the subsystem or pathway that their identifiers have in BiGG, VMH, KEGG or MetaCyc, so a group may be only a fragment of its pathway.

1. DGTP:pyruvate 2-O-phosphotransferase, cytosol, EC 2.7.1.40
   DGDP + H+ + Phosphoenolpyruvate → DGTP + Pyruvate  (cytosol)
   Genes: k141_82_75
   Rhea 30791, 30792; KEGG R01858; MetaNetX MNXR95613

2. ANTDR
   ATP + Reduced FMN → DATP + FMN C17H19N4O9P + H2O  (cytosol)
   Genes: k141_22_238

3. AP3S
   ADP + ATP + 4 H+ → P1,P3-Bis(5-adenosyl) triphosphate + Diphosphate  (cytosol)
   Genes: k141_37_247

4. TPHAP
   H2O + P1,P3-Bis(5-adenosyl) triphosphate → ADP + AMP + 5 H+  (cytosol)

5. ATAH_1
   Allantoate + H2O ⇌ (-)-Ureidoglycolate + Urea  (cytosol)

6. Deoxyguanosine kinase, EC 2.7.1.113, 2.7.1.145, 2.7.1.74
   ATP + Deoxyguanosine → ADP + DGMP + H+  (cytosol)
   Genes: k141_26_38
   Rhea 19201, 19202; KEGG R01967; MetaNetX MNXR97323

7. GDPDPKE
   ATP + GTP + 6 H+ → AMP + PppGpp  (cytosol)
   Genes: k141_101_222

8. PPGPPDPE
   H2O + PppGpp → GTP + 7 H+ + Diphosphate  (cytosol)
   Genes: k141_101_222

9. Nucleoside diphosphate kinase  ATPIDP, EC 2.7.4.6
   ATP + IDP ⇌ ADP + ITP  (cytosol)
   Genes: k141_47_47 or k141_89_14
   Rhea 30347, 30348; KEGG R00722; MetaNetX MNXR101941

10. RNTR2_2
   Reduced FMN + GTP → DGTP + FMN C17H19N4O9P + H2O  (cytosol)
   Genes: k141_22_238

11. DATP:pyruvate O2-phosphotransferase Purine metabolism EC:2.7.1.40
   DADP + H+ + Phosphoenolpyruvate → DATP + Pyruvate  (cytosol)
   Genes: k141_82_75
   Rhea 30727, 30728; KEGG R01138; MetaNetX MNXR97145